One subsystem of Path2Models BMID000000140696, a genome-scale metabolic model of Buchnera aphidicola (Cinara tujafilina): 9 reactions and 7 genes.
The model assigns no subsystems; reactions are grouped by the KEGG pathway of their KEGG reaction, so a group may be only a fragment of its pathway. Arrows are two-way because the pipeline did not curate directions.

1. pyruvate:thiamin diphosphate acetaldehydetransferase (decarboxylating), EC 1.2.4.1, 2.2.1.6, 4.1.1.1
   H(+) + H(+) + pyruvate + Thiamine diphosphate <-> CO(2) + 2-Hydroxyethyl-ThPP  (intracellular)
   Genes: BCTU_135 or BCTU_142 or BCTU_143 or BCTU_136 or BCTU_137

2. R03270, EC 1.2.4.1
   H(+) + [Dihydrolipoyllysine-residue acetyltransferase] S-acetyldihydrolipoyllysine + Thiamine diphosphate <-> 2-Hydroxyethyl-ThPP + Enzyme N6-(lipoyl)lysine  (intracellular)
   Genes: BCTU_135 or BCTU_136 or BCTU_137

3. enzyme N6-(dihydrolipoyl)lysine:NAD+ oxidoreductase, EC 1.8.1.4
   H(+) + NADH(2-) + Enzyme N6-(lipoyl)lysine <-> dihydrolipoylprotein + NAD(+)  (intracellular)
   Genes: BCTU_137 or BCTU_194 or BCTU_195 or BCTU_135 or BCTU_136

4. acetyl-CoA:enzyme N6-(dihydrolipoyl)lysine S-acetyltransferase, EC 2.3.1.12
   dihydrolipoylprotein + acetyl-CoA(4-) <-> CoA + [Dihydrolipoyllysine-residue acetyltransferase] S-acetyldihydrolipoyllysine  (intracellular)
   Genes: BCTU_136 or BCTU_135 or BCTU_137

5. succinyl-CoA:enzyme N6-(dihydrolipoyl)lysine S-succinyltransferase, EC 2.3.1.61
   dihydrolipoylprotein + succinyl-CoA(5-) <-> CoA + [Dihydrolipoyllysine-residue succinyltransferase] S-succinyldihydrolipoyllysine  (intracellular)
   Genes: BCTU_195 or BCTU_137 or BCTU_194

6. R03316, EC 1.2.4.2
   [Dihydrolipoyllysine-residue succinyltransferase] S-succinyldihydrolipoyllysine + Thiamine diphosphate <-> 3-Carboxy-1-hydroxypropyl-ThPP + Enzyme N6-(lipoyl)lysine  (intracellular)
   Genes: BCTU_194 or BCTU_137 or BCTU_195

7. R00621, EC 1.2.4.2
   2 H(+) + 2-oxoglutarate + Thiamine diphosphate <-> CO(2) + 3-Carboxy-1-hydroxypropyl-ThPP  (intracellular)
   Genes: BCTU_194 or BCTU_137 or BCTU_195

8. pyruvate:ferredoxin 2-oxidoreductase (CoA-acetylating), EC 1.2.7.-, 1.2.7.1
   H(+) + CO(2) + reduced ferredoxin + acetyl-CoA(4-) <-> CoA + oxidized ferredoxin + pyruvate  (intracellular)
   Genes: BCTU_135 or BCTU_136 or BCTU_137

9. 2-oxoglutarate:ferredoxin oxidoreductase (decarboxylating), EC 1.2.7.3
   2 H(+) + CO(2) + 2 reduced ferredoxin + succinyl-CoA(5-) <-> CoA + 2 oxidized ferredoxin + 2-oxoglutarate  (intracellular)
   Genes: BCTU_137 or BCTU_194 or BCTU_195

Genes: BCTU_135, BCTU_142, BCTU_143, BCTU_136, BCTU_137, BCTU_194, BCTU_195

Subsystem: Citrate cycle (TCA cycle)